v4.1.2 (Halion1/dFBA-Y.lipo): Biosynthesis of amino acids (part 1 of 2)
Organism: Yarrowia lipolytica
138 reactions and 97 genes.

- D-erythrose 4-phosphate + H2O + phosphoenolpyruvate -> 7-phospho-2-dehydro-3-deoxy-D-arabino-heptonic acid + phosphate in the mitochondrion. 2-deoxy-D-arabino-heptulosonate 7-phosphate synthetase (EC 2.5.1.54), encoded by YALI0B20020g or YALI0C06952g.
- H2O + oxaloacetate + propionyl-CoA -> 2-methylcitrate + CoA + H+ in the mitochondrion. 2-methylcitrate synthase (EC 2.3.3.1), encoded by YALI0E00638g or YALI0E02684g. PMID 16332871.
- (2S)-2-isopropyl-3-oxosuccinate + H+ -> 4-methyl-2-oxopentanoate + CO2 in the mitochondrion. 2-oxo-4-methyl-3-carboxypentanoate decarboxylation (EC 2.6.1.42), encoded by YALI0D01265g. Reaction included due to orthology and bidirectional BLAST with S. cerevisiae gene, added by getModelFromHomology
- 2-oxoglutarate + L-leucine <-> 4-methyl-2-oxopentanoate + L-glutamate in the mitochondrion. leucine transaminase (EC 2.6.1.42), encoded by YALI0D01265g. PMID 8798704. Reaction included due to orthology and bidirectional BLAST with S. cerevisiae gene, added by getModelFromHomology
- 2-acetamido-5-oxopentanoate + L-glutamate -> 2-oxoglutarate + N(2)-acetyl-L-ornithine in the mitochondrion. acteylornithine transaminase (EC 2.6.1.11), encoded by YALI0D22847g. Reaction included due to orthology and bidirectional BLAST with S. cerevisiae gene, added by getModelFromHomology
- 2-oxoglutarate + L-isoleucine <-> (S)-3-methyl-2-oxopentanoate + L-glutamate in the mitochondrion. isoleucine transaminase (EC 2.6.1.42), encoded by YALI0D01265g. PMID 8798704. Reaction included due to orthology and bidirectional BLAST with S. cerevisiae gene, added by getModelFromHomology
- L-glutamate + oxaloacetate -> 2-oxoglutarate + L-aspartate in the mitochondrion. aspartate transaminase (EC 2.6.1.1), encoded by YALI0B02178g or YALI0F29337g. PMID 1482685. Reaction included due to orthology with S. cerevisiae gene
- 2-oxoglutarate + L-alanine <-> L-glutamate + pyruvate in the mitochondrion. L-alanine transaminase (EC 2.6.1.2), encoded by YALI0D06325g. Reaction included due to orthology and bidirectional BLAST with S. cerevisiae gene, added by getModelFromHomology
- acetyl-CoA + L-glutamate -> CoA + H+ + N-acetyl-L-glutamate in the mitochondrion. N-acteylglutamate synthase (EC 2.3.1.1, 2.3.1.35), encoded by YALI0E13057g. Reaction included due to bidirectional BLAST with S. cerevisiae gene, added by getModelFromHomology
- ATP + N-acetyl-L-glutamate -> ADP + N-acetyl-L-gamma-glutamyl phosphate in the mitochondrion. acetylglutamate kinase (EC 1.2.1.38, 2.7.2.8), encoded by YALI0B17666g. Reaction included due to orthology and bidirectional BLAST with S. cerevisiae gene, added by getModelFromHomology
- H+ + N-acetyl-L-gamma-glutamyl phosphate + NADPH -> 2-acetamido-5-oxopentanoate + NADP(+) + phosphate in the mitochondrion. N-acetyl-g-glutamyl-phosphate reductase (EC 1.2.1.38, 2.7.2.8), encoded by YALI0B17666g. Reaction included due to orthology and bidirectional BLAST with S. cerevisiae gene, added by getModelFromHomology
- isocitrate + NADP(+) -> 2-oxoglutarate + CO2 + NADPH in the mitochondrion. isocitrate dehydrogenase (EC 1.1.1.42), encoded by YALI0F04095g. PMID 1989987, 8099357. Reaction included due to bidirectional BLAST with S. cerevisiae gene, added by getModelFromHomology
- 2-oxoglutarate + erythro-4-hydroxy-L-glutamic acid -> L-glutamate + 4-hydroxy-2-oxoglutarate in the mitochondrion. L-erythro-4-hydroxyglutamate:2-oxoglutarate aminotransferase (EC 2.6.1.1), encoded by YALI0B02178g or YALI0F29337g. Reaction included due to orthology with S. cerevisiae gene
- L-glutamate + N(2)-acetyl-L-ornithine -> N-acetyl-L-glutamate + ornithine in the mitochondrion. ornithine transacetylase (EC 2.3.1.1, 2.3.1.35), encoded by YALI0E13057g. Reaction included due to bidirectional BLAST with S. cerevisiae gene, added by getModelFromHomology
- 2-oxoglutarate + L-valine <-> 3-methyl-2-oxobutanoate + L-glutamate in the mitochondrion. valine transaminase, mitochondiral (EC 2.6.1.42), encoded by YALI0D01265g. PMID 9748245. Reaction included due to orthology and bidirectional BLAST with S. cerevisiae gene, added by getModelFromHomology
- 3-methyl-2-oxobutanoate + acetyl-CoA + H2O -> CoA + H+ + 2-isopropylmalate in the mitochondrion. 2-isopropylmalate synthase (EC 2.3.3.13), encoded by YALI0B07447g. PMID 6090272. Reaction included due to bidirectional BLAST with S. cerevisiae gene, added by getModelFromHomology
- 2-oxoglutarate + acetyl-CoA + H2O -> CoA + H+ + homocitrate in the mitochondrion. homocitrate synthase (EC 2.3.3.14), encoded by YALI0F31075g. Reaction included due to orthology and bidirectional BLAST with S. cerevisiae gene, added by getModelFromHomology
- homocitrate <-> but-1-ene-1,2,4-tricarboxylic acid + H2O in the mitochondrion. 2-methylcitrate dehydratase (EC 4.2.1.36), encoded by YALI0E02728g. PMID 5908136. Reaction included due to orthology and bidirectional BLAST with S. cerevisiae gene, added by getModelFromHomology
- but-1-ene-1,2,4-tricarboxylic acid + H2O <-> homoisocitrate in the mitochondrion. homoacontinate hydratase (EC 4.2.1.36), encoded by YALI0E02728g. PMID 2507177. Reaction included due to orthology and bidirectional BLAST with S. cerevisiae gene, added by getModelFromHomology
- homoisocitrate + NAD -> 2-oxoadipic acid + CO2 + H+ + NADH in the mitochondrion. homoisocitrate dehydrogenase (EC 1.1.1.87), encoded by YALI0D10593g. PMID 10714900. Reaction included due to orthology and bidirectional BLAST with S. cerevisiae gene, added by getModelFromHomology
- 2-oxobutanoate + H+ + pyruvate -> (S)-2-acetyl-2-hydroxybutanoate + CO2 in the mitochondrion. 2-aceto-2-hydroxybutanoate synthase (EC 2.2.1.6), encoded by YALI0C00253g or (YALI0C09636g and YALI0C00253g). PMID 8972574. Reaction included due to orthology and bidirectional BLAST with S. cerevisiae gene, added by getModelFromHomology, manual curated grRules
- (S)-2-acetyl-2-hydroxybutanoate + H+ + NADPH -> (2R,3R)-2,3-dihydroxy-3-methylpentanoate + NADP(+) in the mitochondrion. ketol-acid reductoisomerase (2-aceto-2-hydroxybutanoate) (EC 1.1.1.86), encoded by YALI0D03135g. PMID 3027658. Reaction included due to orthology and bidirectional BLAST with S. cerevisiae gene, added by getModelFromHomology
- (2R,3R)-2,3-dihydroxy-3-methylpentanoate -> (S)-3-methyl-2-oxopentanoate + H2O in the mitochondrion. dihydroxy-acid dehydratase (2,3-dihydroxy-3-methylpentanoate) (EC 4.2.1.9), encoded by YALI0C23408g. PMID 14576278. Reaction included due to orthology and bidirectional BLAST with S. cerevisiae gene, added by getModelFromHomology
- H+ + 2 pyruvate -> 2-acetyllactic acid + CO2 in the mitochondrion. acetolactate synthase (EC 2.2.1.6), encoded by YALI0C00253g or (YALI0C09636g and YALI0C00253g). PMID 8972574. Reaction included due to orthology and bidirectional BLAST with S. cerevisiae gene, added by getModelFromHomology, manual curated grRules
- 2-acetyllactic acid + H+ + NADPH -> (R)-2,3-dihydroxy-3-methylbutanoate + NADP(+) in the mitochondrion. acetohydroxy acid isomeroreductase (EC 1.1.1.86), encoded by YALI0D03135g. PMID 8972574. Reaction included due to orthology and bidirectional BLAST with S. cerevisiae gene, added by getModelFromHomology
- (R)-2,3-dihydroxy-3-methylbutanoate -> 3-methyl-2-oxobutanoate + H2O in the mitochondrion. dihydroxy-acid dehydratase (2,3-dihydroxy-3-methylbutanoate) (EC 4.2.1.9), encoded by YALI0C23408g. PMID 14576278. Reaction included due to orthology and bidirectional BLAST with S. cerevisiae gene, added by getModelFromHomology
- (2R,3S)-3-isopropylmalate <-> 2-isopropylmaleic acid + H2O in the cytoplasm. 3-isopropylmalate dehydratase (EC 4.2.1.33), encoded by YALI0B01364g. PMID 3071717. Reaction included due to orthology and bidirectional BLAST with S. cerevisiae gene, added by getModelFromHomology
- 2-isopropylmaleic acid + H2O <-> 2-isopropylmalate in the cytoplasm. 2-isopropylmalate hydratase (EC 4.2.1.33), encoded by YALI0B01364g. PMID 3071717. Reaction included due to orthology and bidirectional BLAST with S. cerevisiae gene, added by getModelFromHomology
- (2R,3S)-3-isopropylmalate + NAD -> (2S)-2-isopropyl-3-oxosuccinate + H+ + NADH in the cytoplasm. 3-isopropylmalate dehydrogenase (EC 1.1.1.85), encoded by YALI0C00407g. PMID 6297759. Identified by MENECO to produce biomass components
- (2S)-2-isopropyl-3-oxosuccinate + H+ -> 4-methyl-2-oxopentanoate + CO2 in the cytoplasm. 2-oxo-4-methyl-3-carboxypentanoate decarboxylation (EC 2.6.1.42), encoded by YALI0F19910g. Reaction included due to orthology and bidirectional BLAST with S. cerevisiae gene, added by getModelFromHomology
- 2-oxoglutarate + L-leucine <-> 4-methyl-2-oxopentanoate + L-glutamate in the cytoplasm. leucine transaminase (EC 2.6.1.42), encoded by YALI0F19910g. PMID 9748245. Reaction included due to orthology and bidirectional BLAST with S. cerevisiae gene, added by getModelFromHomology
- 2-oxoadipic acid + L-glutamate <-> 2-oxoglutarate + L-2-aminoadipate in the cytoplasm. 2-aminoadipate transaminase (EC 2.6.1.39, 2.6.1.57, 2.6.1.7), encoded by YALI0E08360g or YALI0E20977g or YALI0E28787g. PMID 10714900, 19342587. Reaction included due to orthology and bidirectional BLAST with S. cerevisiae gene, added by getModelFromHomology
- 2-oxoglutarate + L-aspartate <-> L-glutamate + oxaloacetate in the cytoplasm. aspartate transaminase (EC 2.6.1.1), encoded by YALI0B02178g or YALI0F29337g. PMID 1859361. Reaction included due to bidirectional BLAST with S. cerevisiae gene, added by getModelFromHomology
- ATP + L-glutamate -> ADP + L-gamma-glutamyl phosphate in the cytoplasm. glutamate 5-kinase (EC 2.7.2.11), encoded by YALI0A19206g. Reaction included due to orthology and bidirectional BLAST with S. cerevisiae gene, added by getModelFromHomology
- H+ + L-gamma-glutamyl phosphate + NADPH -> L-glutamic 5-semialdehyde + NADP(+) + phosphate in the cytoplasm. glutamate-5-semialdehyde dehydrogenase (EC 1.2.1.41), encoded by YALI0E30481g. Reaction included due to orthology and bidirectional BLAST with S. cerevisiae gene, added by getModelFromHomology
- isocitrate + NADP(+) -> 2-oxoglutarate + CO2 + NADPH in the cytoplasm. isocitrate dehydrogenase (NADP) (EC 1.1.1.42), encoded by YALI0F04095g. PMID 9175438. Reaction included due to orthology and bidirectional BLAST with S. cerevisiae gene, added by getModelFromHomology
- 2-oxoglutarate + H+ + L-glutamine + NADH -> 2 L-glutamate + NAD in the cytoplasm. glutamate synthase (NADH2) (EC 1.4.1.14), encoded by YALI0B19998g. PMID 9657994. Reaction included due to orthology and bidirectional BLAST with S. cerevisiae gene, added by getModelFromHomology
- ammonium + ATP + L-glutamate -> ADP + H+ + L-glutamine + phosphate in the cytoplasm. glutamine synthetase (EC 6.3.1.2), encoded by YALI0F00506g. PMID 9611819. Reaction included due to bidirectional BLAST with S. cerevisiae gene, added by getModelFromHomology
- chorismate + L-glutamine -> anthranilate + H+ + L-glutamate + pyruvate in the cytoplasm. anthranilate synthase (EC 4.1.3.27), encoded by YALI0E14751g and YALI0D11110g. PMID 8001582. Reaction included due to orthology and bidirectional BLAST with S. cerevisiae gene, added by getModelFromHomology
- anthranilate + PRPP -> diphosphate + N-(5-phospho-beta-D-ribosyl)anthranilate in the cytoplasm. anthranilate phosphoribosyltransferase (EC 2.4.2.18), encoded by YALI0D27170g. Reaction included due to orthology and bidirectional BLAST with S. cerevisiae gene, added by getModelFromHomology
- N-(5-phospho-beta-D-ribosyl)anthranilate -> 1-(2-carboxyphenylamino)-1-deoxy-D-ribulose 5-phosphate in the cytoplasm. phosphoribosylanthranilate isomerase (EC 5.3.1.24), encoded by YALI0B07667g. PMID 348687. Reaction included due to bidirectional BLAST with S. cerevisiae gene, added by getModelFromHomology
- 1-(2-carboxyphenylamino)-1-deoxy-D-ribulose 5-phosphate + H+ -> 1-C-(indol-3-yl)glycerol 3-phosphate + CO2 + H2O in the cytoplasm. indole-3-glycerol-phosphate synthase (EC 4.1.1.48, 4.1.3.27), encoded by YALI0D11110g. PMID 6323449. Reaction included due to orthology and bidirectional BLAST with S. cerevisiae gene, added by getModelFromHomology
- 1-C-(indol-3-yl)glycerol 3-phosphate + L-serine -> glyceraldehyde 3-phosphate + H2O + L-tryptophan in the cytoplasm. tryptophan synthase (indoleglycerol phosphate) (EC 4.2.1.20), encoded by YALI0F24893g. PMID 6342605. Reaction included due to orthology and bidirectional BLAST with S. cerevisiae gene, added by getModelFromHomology
- D-fructose 1,6-bisphosphate <-> dihydroxyacetone phosphate + glyceraldehyde 3-phosphate in the cytoplasm. fructose-bisphosphate aldolase (EC 4.1.2.13), encoded by YALI0E26004g. PMID 8435847. Reaction included due to orthology and bidirectional BLAST with S. cerevisiae gene, added by getModelFromHomology
- D-fructose 1-phosphate <-> D-glyceraldehyde + dihydroxyacetone phosphate in the cytoplasm. D-fructose 1-phosphate D-glyceraldehyde-3-phosphate-lyase (EC 4.1.2.13), encoded by YALI0E26004g. Reaction included due to orthology and bidirectional BLAST with S. cerevisiae gene, added by getModelFromHomology
- sedoheptulose 1,7-bisphosphate <-> D-erythrose 4-phosphate + dihydroxyacetone phosphate in the cytoplasm. sedoheptulose 1,7-bisphosphate D-glyceraldehyde-3-phosphate-lyase (EC 4.1.2.13), encoded by YALI0E26004g. Reaction included due to orthology and bidirectional BLAST with S. cerevisiae gene, added by getModelFromHomology
- D-erythrose 4-phosphate + H2O + phosphoenolpyruvate -> 7-phospho-2-dehydro-3-deoxy-D-arabino-heptonic acid + phosphate in the cytoplasm. 3-deoxy-D-arabino-heptulosonate 7-phosphate synthetase (EC 2.5.1.54), encoded by YALI0B20020g or YALI0C06952g. PMID 2880280. Reaction included due to orthology and bidirectional BLAST with S. cerevisiae gene, added by getModelFromHomology
- 7-phospho-2-dehydro-3-deoxy-D-arabino-heptonic acid -> 3-dehydroquinate + phosphate in the cytoplasm. 3-dehydroquinate synthase (EC 1.1.1.25, 2.5.1.19, 2.7.1.71, 4.2.1.10, 4.2.3.4), encoded by YALI0F12639g. PMID 6355828. Reaction included due to orthology and bidirectional BLAST with S. cerevisiae gene, added by getModelFromHomology
- 3-dehydroquinate -> 3-dehydroshikimate + H2O in the cytoplasm. 3-dehydroquinate dehydratase (EC 1.1.1.25, 2.5.1.19, 2.7.1.71, 4.2.1.10, 4.2.3.4), encoded by YALI0F12639g. Reaction included due to orthology and bidirectional BLAST with S. cerevisiae gene, added by getModelFromHomology
- 3-dehydroshikimate + H+ + NADPH -> NADP(+) + shikimate in the cytoplasm. shikimate dehydrogenase (EC 1.1.1.25, 2.5.1.19, 2.7.1.71, 4.2.1.10, 4.2.3.4), encoded by YALI0F12639g. PMID 6355828. Reaction included due to orthology and bidirectional BLAST with S. cerevisiae gene, added by getModelFromHomology
- ATP + shikimate -> 3-phosphoshikimic acid + ADP + H+ in the cytoplasm. shikimate kinase (EC 1.1.1.25, 2.5.1.19, 2.7.1.71, 4.2.1.10, 4.2.3.4), encoded by YALI0F12639g. PMID 6355828. Reaction included due to orthology and bidirectional BLAST with S. cerevisiae gene, added by getModelFromHomology
- 3-phosphoshikimic acid + phosphoenolpyruvate -> 5-O-(1-carboxyvinyl)-3-phosphoshikimic acid + phosphate in the cytoplasm. 3-phosphoshikimate 1-carboxyvinyltransferase (EC 1.1.1.25, 2.5.1.19, 2.7.1.71, 4.2.1.10, 4.2.3.4), encoded by YALI0F12639g. PMID 6355828. Reaction included due to orthology and bidirectional BLAST with S. cerevisiae gene, added by getModelFromHomology
- 5-O-(1-carboxyvinyl)-3-phosphoshikimic acid -> chorismate + phosphate in the cytoplasm. chorismate synthase (EC 4.2.3.5), encoded by YALI0D17930g. PMID 8971708. Reaction included due to orthology and bidirectional BLAST with S. cerevisiae gene, added by getModelFromHomology
- chorismate -> prephenate in the cytoplasm. chorismate mutase (EC 5.4.99.5), encoded by YALI0E17479g. PMID 3027508. Reaction included due to orthology and bidirectional BLAST with S. cerevisiae gene, added by getModelFromHomology
- H+ + prephenate -> CO2 + H2O + keto-phenylpyruvate in the cytoplasm. prephenate dehydratase (EC 4.2.1.51), encoded by YALI0B17336g. PMID 7502583. Reaction included due to orthology with S. cerevisiae gene, added by getModelFromHomology
- 2-oxoglutarate + L-phenylalanine <-> keto-phenylpyruvate + L-glutamate in the cytoplasm. phenylalanine transaminase (EC 2.6.1.39, 2.6.1.57), encoded by YALI0E20977g. PMID 9491082, 9491083. Reaction included due to orthology and bidirectional BLAST with S. cerevisiae gene, added by getModelFromHomology
- 3-(imidazol-4-yl)-2-oxopropyl dihydrogen phosphate + L-glutamate -> 2-oxoglutarate + L-histidinol phosphate in the cytoplasm. histidinol-phosphate transaminase (EC 2.6.1.9), encoded by YALI0E01254g. Reaction included due to orthology and bidirectional BLAST with S. cerevisiae gene, added by getModelFromHomology
- 2-oxoglutarate + L-isoleucine <-> (S)-3-methyl-2-oxopentanoate + L-glutamate in the cytoplasm. isoleucine transaminase (EC 2.6.1.42), encoded by YALI0F19910g. PMID 8798704. Reaction included due to orthology and bidirectional BLAST with S. cerevisiae gene, added by getModelFromHomology
- 3-phospho-hydroxypyruvate + L-glutamate -> 2-oxoglutarate + 3-phospho-serine in the cytoplasm. phosphoserine transaminase (EC 2.6.1.52), encoded by YALI0F06468g. PMID 8017107. Reaction included due to orthology and bidirectional BLAST with S. cerevisiae gene, added by getModelFromHomology
- 2-oxoglutarate + erythro-4-hydroxy-L-glutamic acid -> L-glutamate + 4-hydroxy-2-oxoglutarate in the cytoplasm. L-erythro-4-hydroxyglutamate:2-oxoglutarate aminotransferase (EC 2.6.1.1), encoded by YALI0B02178g or YALI0F29337g. Reaction included due to bidirectional BLAST with S. cerevisiae gene, added by getModelFromHomology
- H+ + L-allysine + L-glutamate + NADPH -> H2O + L-saccharopine + NADP(+) in the cytoplasm. saccharopine dehydrogenase (NADP, L-glutamate forming) (EC 1.5.1.10), encoded by YALI0D22891g. PMID 3123231. Reaction included due to orthology and bidirectional BLAST with S. cerevisiae gene, added by getModelFromHomology
- H2O + L-saccharopine + NAD -> 2-oxoglutarate + H+ + L-lysine + NADH in the cytoplasm. saccharopine dehydrogenase (NAD, L-lysine forming) (EC 1.5.1.7), encoded by YALI0B15444g. PMID 3928261. Reaction included due to orthology and bidirectional BLAST with S. cerevisiae gene, added by getModelFromHomology
- 2-oxoglutarate + L-tryptophan -> indole-3-pyruvate + L-glutamate in the cytoplasm. tryptophan transaminase (EC 2.6.1.39, 2.6.1.57), encoded by YALI0E20977g. PMID 9491082, 9491083. Reaction included due to orthology and bidirectional BLAST with S. cerevisiae gene, added by getModelFromHomology
- 3-(4-hydroxyphenyl)pyruvate + L-glutamate <-> 2-oxoglutarate + L-tyrosine in the cytoplasm. tyrosine transaminase (EC 2.6.1.39, 2.6.1.57), encoded by YALI0E20977g. PMID 9491082, 9491083. Reaction included due to orthology and bidirectional BLAST with S. cerevisiae gene, added by getModelFromHomology
- 2-oxoglutarate + L-valine <-> 3-methyl-2-oxobutanoate + L-glutamate in the cytoplasm. valine transaminase (EC 2.6.1.42), encoded by YALI0F19910g. PMID 9748245. Reaction included due to orthology and bidirectional BLAST with S. cerevisiae gene, added by getModelFromHomology
- 3-methyl-2-oxobutanoate + acetyl-CoA + H2O -> 2-isopropylmalate + CoA + H+ in the cytoplasm. 2-isopropylmalate synthase (EC 2.3.3.13), encoded by YALI0B07447g. PMID 6090272. Reaction included due to bidirectional BLAST with S. cerevisiae gene, added by getModelFromHomology
- 3-phospho-serine + H2O -> L-serine + phosphate in the cytoplasm. phosphoserine phosphatase (L-serine) (EC 3.1.3.3), encoded by YALI0B20438g. PMID 1326413. Reaction included due to orthology and bidirectional BLAST with S. cerevisiae gene, added by getModelFromHomology